Pathway: Carbon fixation in photosynthetic organisms - Agathobacter rectalis M104/1
KEGG pathway era00710
Organism: Agathobacter rectalis M104/1 (Prokaryotes > Bacteria > Clostridia > Agathobacter)
Projected from a reference pathway through KEGG orthologs, so not all of it need apply to this organism.
Class: Metabolism > Energy metabolism

## Reductive pentose phosphate cycle (Calvin cycle) (module M00165, partly present)
1) CO2 + D-Ribulose 1,5-bisphosphate => 3-Phospho-D-glycerate. Reaction R00024. No gene is listed for this step.
2) 3-Phospho-D-glycerate => 3-Phospho-D-glyceroyl phosphate. ATP + 3-Phospho-D-glycerate <=> ADP + 3-Phospho-D-glyceroyl phosphate (R01512, EC 2.7.2.3). Catalysed by phosphoglycerate kinase: ERE_15620.
3) 3-Phospho-D-glyceroyl phosphate => D-Glyceraldehyde 3-phosphate. D-Glyceraldehyde 3-phosphate + Orthophosphate + NAD+ <=> 3-Phospho-D-glyceroyl phosphate + NADH + H+ (R01061, EC 1.2.1.12). Catalysed by glyceraldehyde 3-phosphate dehydrogenase (phosphorylating): ERE_15630.
4) D-Glyceraldehyde 3-phosphate <=> Glycerone phosphate (R01015, EC 5.3.1.1). Catalysed by triosephosphate isomerase (TIM): ERE_15610.
5) D-Glyceraldehyde 3-phosphate + Glycerone phosphate => D-Fructose 1,6-bisphosphate. D-Fructose 1,6-bisphosphate <=> Glycerone phosphate + D-Glyceraldehyde 3-phosphate (R01068, EC 4.1.2.13). Catalysed by fructose-bisphosphate aldolase, class II: ERE_22870.
6) D-Fructose 1,6-bisphosphate => D-Fructose 6-phosphate. D-Fructose 1,6-bisphosphate + H2O <=> D-Fructose 6-phosphate + Orthophosphate (R00762, EC 3.1.3.11). Catalysed by fructose-1,6-bisphosphatase III: ERE_16260, ERE_21800.
7) D-Fructose 6-phosphate + D-Glyceraldehyde 3-phosphate <=> D-Erythrose 4-phosphate + D-Xylulose 5-phosphate (R01067, EC 2.2.1.1). Catalysed by transketolase: ERE_05150, ERE_05160, ERE_07230, ERE_07240.
8) D-Erythrose 4-phosphate + Glycerone phosphate => Sedoheptulose 1,7-bisphosphate. Sedoheptulose 1,7-bisphosphate <=> Glycerone phosphate + D-Erythrose 4-phosphate (R01829, EC 4.1.2.13). Catalysed by fructose-bisphosphate aldolase, class II: ERE_22870.
9) From the product of step 7: D-Erythrose 4-phosphate + D-Fructose 6-phosphate => Sedoheptulose 7-phosphate + D-Glyceraldehyde 3-phosphate. Sedoheptulose 7-phosphate + D-Glyceraldehyde 3-phosphate <=> D-Erythrose 4-phosphate + D-Fructose 6-phosphate (R08575, EC 2.2.1.2). Catalysed by transaldolase: ERE_07250.
10) From the product of step 8: Sedoheptulose 1,7-bisphosphate => Sedoheptulose 7-phosphate. Reaction R01845. No gene is listed for this step.
11) Sedoheptulose 7-phosphate + D-Glyceraldehyde 3-phosphate <=> D-Ribose 5-phosphate + D-Xylulose 5-phosphate (R01641, EC 2.2.1.1). Catalysed by transketolase: ERE_05150, ERE_05160, ERE_07230, ERE_07240.
12) D-Ribose 5-phosphate <=> D-Ribulose 5-phosphate (R01056, EC 5.3.1.6). Catalysed by ribose 5-phosphate isomerase B: ERE_16490.
13) From the product of step 11: D-Xylulose 5-phosphate => D-Ribulose 5-phosphate. D-Ribulose 5-phosphate <=> D-Xylulose 5-phosphate (R01529, EC 5.1.3.1). Catalysed by ribulose-phosphate 3-epimerase: ERE_06170.
14) D-Ribulose 5-phosphate => D-Ribulose 1,5-bisphosphate. Reaction R01523. No gene is listed for this step.

## Further reactions
- Pyruvate => Phosphoenolpyruvate. ATP + Pyruvate + Orthophosphate <=> AMP + Phosphoenolpyruvate + Diphosphate (R00206, EC 2.7.9.1). Catalysed by pyruvate, orthophosphate dikinase: ERE_28690.
- Oxaloacetate => Phosphoenolpyruvate. ATP + Oxaloacetate <=> ADP + Phosphoenolpyruvate + CO2 (R00341, EC 4.1.1.49). Catalysed by phosphoenolpyruvate carboxykinase (ATP): ERE_31990.
